Peptidoglycan biosynthesis in Clostridium acetobutylicum (strain EA 2018)
Subsystem of Path2Models BMID000000142529, a genome-scale metabolic model of Clostridium acetobutylicum (strain EA 2018). It holds 14 reactions and 13 genes.
The model assigns no subsystems; reactions are grouped by the KEGG pathway of their KEGG reaction, so a group may be only a fragment of its pathway. Arrows are two-way because the pipeline did not curate directions.

1. UDP-N-acetylmuramoyl-L-alanyl-D-glutamyl-meso-2,6-diaminoheptanedioate:D-alanyl-D-alanine ligase(ADP-forming) (MNXR5251_i), EC 6.3.2.10, 6.3.2.15
   H(+) + UDP-N-acetylmuramoyl-L-alanyl-D-glutamyl-6-carboxy-L-lysyl-D-alanyl-D-alanine + ADP + phosphate <=> UDP-N-acetylmuramoyl-L-alanyl-D-gamma-glutamyl-meso-2,6-diaminoheptanedioate(4-) + ATP + D-alanyl-D-alanine  (intracellular)
   Genes: CEA_G2142
   KEGG R04617

2. D-alanine:D-alanine ligase (ADP-forming) (MNXR614_i), EC 6.3.2.4
   H(+) + D-alanyl-D-alanine + ADP + phosphate <=> 2 D-alanine zwitterion + ATP  (intracellular)
   Genes: CEA_G2902
   KEGG R01150

3. UDP-N-acetylmuramoyl-L-alanyl-D-glutamyl-L-lysine:alanyl-D-alanine ligase (ADP-forming) (MNXR56012_i), EC 6.3.2.10
   H(+) + ADP + UDP-N-acetyl-alpha-D-muramoyl-L-alanyl-gamma-D-glutamyl-L-lysyl-D-alanyl-D-alanine + phosphate <=> ATP + D-alanyl-D-alanine + UDP-N-acetylmuramoyl-L-alanyl-D-gamma-glutamyl-L-lysine(3-)  (intracellular)
   Genes: CEA_G2142
   KEGG R04573

4. UDP-N-acetylmuramoyl-L-alanyl-D-glutamate:(L)-meso-2,6-diaminoheptanedioate gamma-ligase (ADP-forming) (MNXR5186_i), EC 6.3.2.13
   H(+) + UDP-N-acetylmuramoyl-L-alanyl-D-gamma-glutamyl-meso-2,6-diaminoheptanedioate(4-) + ADP + phosphate <=> ATP + meso-2,6-diaminopimelic acid dizwitterion + UDP-N-acetylmuramoyl-L-alanyl-D-glutamate(4-)  (intracellular)
   Genes: CEA_G2143 or CEA_G2827
   KEGG R02788

5. UDP-N-acetylmuramoyl-L-alanine:D-glutamate ligase(ADP-forming) (MNXR5205_i), EC 6.3.2.9
   H(+) + ADP + phosphate + UDP-N-acetylmuramoyl-L-alanyl-D-glutamate(4-) <=> UDP-N-acetylmuramoyl-L-alaninate(3-) + ATP + D-glutamate  (intracellular)
   Genes: CEA_G3199
   KEGG R02783

6. UDP-N-acetylmuramate:L-alanine ligase (ADP-forming) (MNXR55986_i), EC 6.3.2.8
   H(+) + UDP-N-acetylmuramoyl-L-alaninate(3-) + ADP + phosphate <=> ATP + L-alanine zwitterion + UDP-N-acetyl-alpha-D-muramate  (intracellular)
   Genes: CEA_G3229
   KEGG R03193

7. UDP-N-acetylmuramate:NADP+ oxidoreductase (MNXR56251_i), EC 1.1.1.158
   H(+) + NADH(2-) + UDP-N-acetyl-3-O-(1-carboxylatovinyl)-alpha-D-glucosamine <=> UDP-N-acetyl-alpha-D-muramate + NAD(+)  (intracellular)
   Genes: CEA_G0521
   KEGG R03191

8. UDP-N-acetylmuramate:NADP+ oxidoreductase (MNXR55988_i), EC 1.1.1.158
   H(+) + UDP-N-acetyl-3-O-(1-carboxylatovinyl)-alpha-D-glucosamine + NADPH <=> NADP(+) + UDP-N-acetyl-alpha-D-muramate  (intracellular)
   Genes: CEA_G0521
   KEGG R03192

9. undecaprenyl-diphosphate phosphohydrolase (MNXR56541_i), EC 3.6.1.27
   H2O + Undecaprenyl diphosphate <=> H(+) + ditrans,octacis-undecaprenyl phosphate + phosphate  (intracellular)
   Genes: CEA_G0512 or CEA_G0975
   KEGG R05627

10. UDPMurAc(oyl-L-Ala-D-gamma-Glu-L-Lys-D-Ala-D-Ala):undecaprenyl-phosphate phospho-N-acetylmuramoyl-pentapeptide-transferase (MNXR59903_i), EC 2.7.8.13
   undecaprenyldiphosphonato-N-acetylmuramoyl-L-alanyl-D-gamma-glutamyl-L-lysyl-D-alanyl-D-alanine + UMP(2-) <=> UDP-N-acetyl-alpha-D-muramoyl-L-alanyl-gamma-D-glutamyl-L-lysyl-D-alanyl-D-alanine + ditrans,octacis-undecaprenyl phosphate  (intracellular)
   Genes: CEA_G2141
   KEGG R05629

11. UDP-N-acetylmuramoyl-L-alanyl-gamma-D-glutamyl-meso-2,6-diaminopimeloyl-D-alanyl-D-alanine:undecaprenyl-phosphate phospho-N-acetylmuramoyl-pentapeptide-transferase (MNXR36199_i), EC 2.7.8.13
   UDP-N-acetylmuramoyl-L-alanyl-D-glutamyl-6-carboxy-L-lysyl-D-alanyl-D-alanine + ditrans,octacis-undecaprenyl phosphate <=> N-acetylmuramoyl-L-alanyl-D-glutamyl-meso-2,6-diaminopimelyl-D-alanyl-D-alanine-diphosphoundecaprenol + UMP(2-)  (intracellular)
   Genes: CEA_G2141
   KEGG R05630

12. UDP-N-acetyl-D-glucosamine:undecaprenyl-diphospho-N-acetylmuramoyl-L-alanyl-gamma-D-glutamyl-meso-2,6-diaminopimeloyl-D-alanyl-D-alanine 4-beta-N-acetylglucosaminlytransferase (MNXR55985_i), EC 2.4.1.227
   H(+) + N-acetylmuramoyl-L-alanyl-D-glutamyl-meso-2,6-diaminopimelyl-D-alanyl-D-alanine-diphosphoundecaprenyl-N-acetylglucosamine + UDP <=> N-acetylmuramoyl-L-alanyl-D-glutamyl-meso-2,6-diaminopimelyl-D-alanyl-D-alanine-diphosphoundecaprenol + UDP-N-acetyl-alpha-D-glucosamine(2-)  (intracellular)
   Genes: CEA_G2245
   KEGG R05032, R06174

13. Phosphoenolpyruvate:UDP-N-acetyl-D-glucosamine 1-carboxyvinyl-transferase (MNXR55980_i), EC 2.5.1.7
   UDP-N-acetyl-alpha-D-glucosamine(2-) + phosphoenolpyruvate <=> UDP-N-acetyl-3-O-(1-carboxylatovinyl)-alpha-D-glucosamine + phosphate  (intracellular)
   Genes: CEA_G2869 or CEA_G3545
   KEGG R00660

14. UDP-N-acetyl-D-glucosamine:N-acetyl-alpha-D-muramyl(oyl-L-Ala-gamma-D-Glu-L-Lys-D-Ala-D-Ala)-diphosphoundecaprenol 4-beta-N-acetylglucosaminlytransferase (MNXR55984_i), EC 2.4.1.227
   H(+) + undecaprenyldiphosphonato-N-acetyl-(N-acetylglucosaminyl)muramoyl-L-alanyl-gamma-D-glutamyl-L-lysyl-D-alanyl-D-alanine + UDP <=> undecaprenyldiphosphonato-N-acetylmuramoyl-L-alanyl-D-gamma-glutamyl-L-lysyl-D-alanyl-D-alanine + UDP-N-acetyl-alpha-D-glucosamine(2-)  (intracellular)
   Genes: CEA_G2245
   KEGG R05662, R06173

Genes: CEA_G2142, CEA_G2143, CEA_G2827, CEA_G3229, CEA_G3199, CEA_G2902, CEA_G2869, CEA_G3545, CEA_G0521, CEA_G0512, CEA_G0975, CEA_G2245, CEA_G2141